UDP-N-acetyl-alpha-D-mannosaminouronate biosynthesis in an organism or community that the file does not name
Subsystem of MAG1 (Sahak212/metabolic_models), a genome-scale metabolic model of an organism or community that the file does not name. It holds 3 reactions and 4 genes.

- H2O + UDP-N-acetylglucosamine → UDP + N-Acetyl-D-mannosamine in the cytosol. UDP-N-acetyl-D-glucosamine 2-epimerase (EC 5.1.3.14), encoded by gnl_Prokka_MAG1_2_1430757_1429705 or gnl_Prokka_MAG1_2_1106401_1105343 or gnl_Prokka_MAG1_2_1797012_1798058 or gnl_Prokka_MAG1_2_2156732_2157769.
- UDP-N-acetylglucosamine ⇌ UDP-N-acetyl-D-mannosamine in the cytosol. UDP-N-acetyl-D-glucosamine 2-epimerase (EC 5.1.3.14), encoded by gnl_Prokka_MAG1_2_1430757_1429705 or gnl_Prokka_MAG1_2_1106401_1105343 or gnl_Prokka_MAG1_2_1797012_1798058 or gnl_Prokka_MAG1_2_2156732_2157769.
- H2O + UDP-N-acetyl-D-mannosamine → UDP + N-Acetyl-D-mannosamine in the cytosol. N-acetyl-D-mannosamine N-acetylmannosaminohydrolase (EC 5.1.3.14), encoded by gnl_Prokka_MAG1_2_1430757_1429705 or gnl_Prokka_MAG1_2_1106401_1105343 or gnl_Prokka_MAG1_2_1797012_1798058 or gnl_Prokka_MAG1_2_2156732_2157769.